One subsystem of KBase model GCF_000189775.2, a genome-scale metabolic model of Thermoanaerobacterium xylanolyticum LX-11: 3 reactions and 3 genes.
The model file names no subsystems; reactions are grouped by the subsystem or pathway that their identifiers have in BiGG, VMH, KEGG or MetaCyc, so a group may be only a fragment of its pathway.

1. ammonium-hydroxide:NADP+ oxidoreductase, EC 1.6.6.-, 1.7.1.15, 1.7.1.4
   3 NADH + 5 H+ + Nitrite -> 2 H2O + 3 NAD + NH3  (cytosol)
   Genes: THEXY_RS02700 or THEXY_RS02695 or THEXY_RS08625

2. Nitrite reductase (NAD(P)H), EC 1.7.1.4
   3 NADPH + 5 H+ + Nitrite -> 2 H2O + 3 NADP + NH3  (cytosol)
   Genes: THEXY_RS08625 or THEXY_RS02700 or THEXY_RS02695

3. carbonate hydro-lyase (carbon-dioxide-forming), EC 4.2.1.1
   H2O + CO2 -> H+ + H2CO3  (cytosol)

Subsystem: Nitrogen metabolism